One subsystem of Path2Models BMID000000141569, a genome-scale metabolic model of Fervidobacterium pennivorans (strain DSM 9078 / Ven5): 18 reactions and 37 genes.
The model assigns no subsystems; reactions are grouped by the KEGG pathway of their KEGG reaction, so a group may be only a fragment of its pathway. Arrows are two-way because the pipeline did not curate directions.

1. Succinate:CoA ligase (ADP-forming), EC 6.2.1.4, 6.2.1.5
   ADP + phosphate + succinyl-CoA(5-) ⇌ CoA + succinate(2-) + ATP  (intracellular)
   Genes: Ferpe_0305 or Ferpe_0306

2. succinyl-CoA:malate CoA-transferase, EC 2.8.3.-
   succinyl-CoA(5-) + (S)-malate ⇌ (S)-malyl-CoA + succinate(2-)  (intracellular)
   Genes: Ferpe_0305 or Ferpe_0306

3. (S)-malate hydro-lyase (fumarate-forming), EC 4.2.1.2
   H2O + fumarate(2-) ⇌ (S)-malate  (intracellular)
   Genes: Ferpe_0623 or Ferpe_0624

4. Acetyl-CoA:acetyl-CoA C-acetyltransferase, EC 2.3.1.16, 2.3.1.9
   CoA + acetoacetyl-CoA(4-) ⇌ 2 acetyl-CoA(4-)  (intracellular)
   Genes: Ferpe_0219

5. pyruvate:ferredoxin 2-oxidoreductase (CoA-acetylating), EC 1.2.7.-, 1.2.7.1
   H(+) + CO(2) + reduced ferredoxin + acetyl-CoA(4-) ⇌ CoA + oxidized ferredoxin + pyruvate  (intracellular)
   Genes: Ferpe_1200 or Ferpe_1201 or Ferpe_1202 or Ferpe_1203 or Ferpe_0825

6. 2-oxoglutarate:ferredoxin oxidoreductase (decarboxylating), EC 1.2.7.3
   2 H(+) + CO(2) + 2 reduced ferredoxin + succinyl-CoA(5-) ⇌ CoA + 2 oxidized ferredoxin + 2-oxoglutarate  (intracellular)
   Genes: Ferpe_0300 or Ferpe_0301 or Ferpe_0348 or Ferpe_0349 or Ferpe_0350 or Ferpe_0351 or Ferpe_1136 or Ferpe_1137 or Ferpe_1631 or Ferpe_1632 or Ferpe_0825

7. ATP:pyruvate,phosphate phosphotransferase, EC 2.7.9.1
   pyruvate + ATP + phosphate ⇌ H(+) + diphosphate(3-) + AMP + phosphoenolpyruvate  (intracellular)
   Genes: Ferpe_0884

8. phosphate:oxaloacetate carboxy-lyase (adding phosphate;phosphoenolpyruvate-forming), EC 4.1.1.31
   H(+) + oxaloacetate + phosphate ⇌ CO(2) + H2O + phosphoenolpyruvate  (intracellular)
   Genes: Ferpe_1804

9. ATP:pyruvate,water phosphotransferase, EC 2.7.9.2
   H2O + pyruvate + ATP ⇌ 2 H(+) + AMP + phosphoenolpyruvate + phosphate  (intracellular)
   Genes: Ferpe_1273

10. Pyruvate:carbon-dioxide ligase (ADP-forming), EC 6.4.1.1
   pyruvate + ATP + bicarbonate ⇌ H(+) + oxaloacetate + ADP + phosphate  (intracellular)
   Genes: Ferpe_1633 or Ferpe_1665 or Ferpe_2028

11. acetyl-CoA:phosphate acetyltransferase, EC 2.3.1.8
   CoA + acetyl phosphate(2-) ⇌ acetyl-CoA(4-) + phosphate  (intracellular)
   Genes: Ferpe_1605

12. (R)-Methylmalonyl-CoA CoA-carbonylmutase, EC 5.4.99.2
   succinyl-CoA(5-) ⇌ (R)-methylmalonyl-CoA(5-)  (intracellular)
   Genes: Ferpe_1615 or Ferpe_2025

13. Methylmalonyl-CoA epimerase, EC 5.1.99.1
   (R)-methylmalonyl-CoA(5-) ⇌ (S)-methylmalonyl-CoA(5-)  (intracellular)
   Genes: Ferpe_1627

14. ATP:acetate phosphotransferase, EC 2.7.2.1, 2.7.2.15
   acetyl phosphate(2-) + ADP ⇌ acetate + ATP  (intracellular)
   Genes: Ferpe_0490

15. 5-methyltetrahydrofolate:NAD+ oxidoreductase, EC 1.5.1.20
   H(+) + NADH(2-) + (6R)-5,10-methylenetetrahydrofolate ⇌ 5-methyltetrahydrofolate(2-) + NAD(+)  (intracellular)
   Genes: Ferpe_1662

16. 5,10-methylenetetrahydrofolate:NADP+ oxidoreductase, EC 1.5.1.5
   (6R)-5,10-methylenetetrahydrofolate + NADP(+) ⇌ (6R)-5,10-methenyltetrahydrofolate + NADPH  (intracellular)
   Genes: Ferpe_1760

17. 5,10-Methenyltetrahydrofolate 5-hydrolase (decyclizing), EC 3.5.4.9, 6.3.4.3
   H2O + (6R)-5,10-methenyltetrahydrofolate ⇌ H(+) + 10-formyltetrahydrofolate(2-)  (intracellular)
   Genes: Ferpe_1760

18. Formate:tetrahydrofolate ligase (ADP-forming), EC 3.5.4.9, 6.3.4.3
   ATP + formate + (6S)-5,6,7,8-tetrahydrofolate ⇌ 10-formyltetrahydrofolate(2-) + ADP + phosphate  (intracellular)
   Genes: Ferpe_1358 or Ferpe_1480 or Ferpe_1966 or Ferpe_1967

Genes: Ferpe_1200, Ferpe_1201, Ferpe_1202, Ferpe_1203, Ferpe_0825, Ferpe_0300, Ferpe_0301, Ferpe_0348, Ferpe_0349, Ferpe_0350, Ferpe_0351, Ferpe_1136, Ferpe_1137, Ferpe_1631, Ferpe_1632, Ferpe_0305, Ferpe_0306, Ferpe_0623, Ferpe_0624, Ferpe_0219, Ferpe_1615, Ferpe_2025, Ferpe_1627, Ferpe_1605, Ferpe_0490, Ferpe_0884, Ferpe_1662, Ferpe_1760, Ferpe_1358, Ferpe_1480, Ferpe_1966, Ferpe_1967, Ferpe_1804, Ferpe_1633, Ferpe_1665, Ferpe_2028, Ferpe_1273

Subsystem: Carbon fixation pathways in prokaryotes